Citric Acid Cycle in an organism or community that the file does not name
Subsystem of ModelinRefCondition_mgdg184_6_9_12_15_c (bgoli/cbmpy-dev), a genome-scale metabolic model of an organism or community that the file does not name. It holds 7 reactions.
The model file names no subsystems; reactions are grouped by the subsystem or pathway that their identifiers have in BiGG, VMH, KEGG or MetaCyc, so a group may be only a fragment of its pathway.

- NADP+ + Isocitrate → CO2 + NADPH + 2-Oxoglutarate in the cytosol. isocitrate dehydrogenase (NADP), no gene assigned.
- 2-Oxoglutarate + H+ → CO2 + Succinic semialdehyde in the cytosol. 2 oxoglutarate decarboxylase (EC 4.1.1.71), no gene assigned.
- Succinate [cytosol] + FAD [cytosol] ⇌ FADH2 [extracellular space] + Fumarate [cytosol]. Succinate dehydrogenase (EC 1.3.5.1), no gene assigned.
- H2O + Fumarate ⇌ L-Malate in the cytosol. fumarase (EC 4.2.1.2), no gene assigned.
- NAD+ + L-Malate ⇌ H+ + NADH + Oxaloacetate in the cytosol. malate dehydrogenase (EC 1.1.1.299, 1.1.1.37), no gene assigned.
- H2O + Acetyl-CoA + Oxaloacetate → H+ + CoA + Citrate in the cytosol. citrate synthase (EC 2.3.3.1, 2.3.3.16, 2.3.3.3), no gene assigned.
- ATP + CoA + Succinate ⇌ ADP + Phosphate + Succinyl-CoA in the cytosol. succinyl-CoA synthetase (ADP-forming) (EC 6.2.1.5), no gene assigned.